1273103.0 (lanl/friendlyNets): Glyoxylate and dicarboxylate metabolism
Organism: Megasphaera sp. NM10
6 reactions and 15 genes.
The model file names no subsystems; reactions are grouped by the subsystem or pathway that their identifiers have in BiGG, VMH, KEGG or MetaCyc, so a group may be only a fragment of its pathway.

1. (3R)-3-Hydroxybutanoyl-CoA hydro-lyase, EC 4.2.1.55
   (R)-3-Hydroxybutanoyl-CoA ⇌ Crotonyl-CoA + H2O  (cytosol)
   Genes: EPP18439.1

2. (R)-Glycerate:NAD+ oxidoreductase, EC 1.1.1.60
   NAD + Glycerate ⇌ Tartronate semialdehyde + NADH + H+  (cytosol)
   Genes: EPP16192.1

3. (R)-Glycerate:NADP+ oxidoreductase, EC 1.1.1.60
   NADP + Glycerate ⇌ NADPH + H+ + Tartronate semialdehyde  (cytosol)
   Genes: EPP16192.1

4. 4-hydroxy-2-oxoglutarate glyoxylate-lyase (pyruvate-forming), EC 4.1.3.16, 4.1.3.42
   4-Hydroxy-2-oxoglutarate ⇌ Pyruvate + Glyoxalate  (cytosol)
   Genes: (EPP14358.1 or EPP14419.1 or EPP14150.1 or EPP14357.1 or EPP14392.1) and (EPP14358.1 or EPP14419.1 or EPP14150.1 or EPP14357.1 or EPP14392.1)

5. 2-Phosphoglycolate phosphohydrolase, EC 3.1.3.18
   2-Phosphoglycolate + H2O → Phosphate + Glycolate  (cytosol)
   Genes: EPP18178.1 or EPP14546.1 or EPP16506.1

6. Glycolate:oxygen 2-oxidoreductase, EC 1.1.3.15
   Glycolate + O2 → H2O2 + Glyoxalate  (cytosol)
   Genes: EPP14554.1 or EPP17920.1 or EPP14881.1 or EPP14254.1 or EPP15982.1